Cardiolipin Biosynthesis CL(14:0/14:1(11Z)/16:0/18:0) (PW008338)

Organism: Saccharomyces cerevisiae S288C
Source: YMDB

Proteins
Probable 1-acyl-sn-glycerol-3-phosphate acyltransferase (SLC1, YDL052C, P33333); Glycerol-3-phosphate O-acyltransferase 1 (GPT1, YBL011W, P32784); Glycerol-3-phosphate O-acyltransferase 2 (GPT2, YKR067W, P36148); Lysophospholipid acyltransferase (ALE1, YOR175C, Q08548); CDP-diacylglycerol--glycerol-3-phosphate 3-phosphatidyltransferase (PGS1, YCL004W, P25578); Phosphatidate cytidylyltransferase (CDS1, YBR029C, P38221); Cardiolipin synthase (CRD1, YDL142C, Q07560); Lipase 5 (TGL5, YOR081C, Q12043); Lipase 4 (TGL4, YKR089C, P36165); Phosphatidylglycerophosphatase GEP4, mitochondrial (GEP4, YHR100C, P38812); Taz1p (N1NWI7); Cld1p (N1P9W4); Mitochondrial distribution and morphology protein 35 (MDM35, YKL053C-A, O60200); Mitochondrial distribution and morphology protein 10 (MDM10, YAL010C, P18409); Maintenance of mitochondrial morphology protein 1 (MMM1, YLL006W, P41800); Mitochondrial distribution and morphology protein 34 (MDM34, YGL219C, P53083); Phosphatidate cytidylyltransferase, mitochondrial (TAM41, YGR046W, P53230); Protein UPS1, mitochondrial (UPS1, YLR193C, Q05776); Lysophosphatidic acid:oleoyl-CoA acyltransferase 1 (LOA1, YPR139C, Q06508); Mitochondrial distribution and morphology protein 12 (MDM12, YOL009C, Q92328)

Metabolites
Coenzyme A; Glycerol 3-phosphate; Pyrophosphate; LPA(16:0/0:0); Cytidine triphosphate; Palmityl-CoA; Dihydroxyacetone phosphate; Cytidine monophosphate; NADPH; NADP; hexadec-2-enoyl-CoA; palmitoyl-CoA; hydron; water; phosphate; PA(16:0/16:1(9Z)); CL(14:0/14:1(11Z)/16:0/18:0); 1-MLCL(0:0/16:0/16:0/16:0); 2-MLCL(16:0/16:0/16:0/0:0); CDP-DG(14:0/14:1(11Z)); CDP-DG(16:0/18:0); PA(14:0/14:1(11Z)); PGP(16:0/16:0); PG(16:0/16:0); Glycerone phosphate

Reactions of these enzymes among the pathway's metabolites
1. PA(14:0/14:1(11Z)) + Hydrogen Ion + Cytidine triphosphate => Pyrophosphate + CDP-DG(14:0/14:1(11Z)); enzyme: Phosphatidate cytidylyltransferase (CDS1), Phosphatidate cytidylyltransferase, mitochondrial (TAM41)
2. CDP-DG(14:0/14:1(11Z)) + Glycerol 3-phosphate => PGP(16:0/16:0) + Hydrogen Ion + Cytidine monophosphate; enzyme: CDP-diacylglycerol--glycerol-3-phosphate 3-phosphatidyltransferase (PGS1)
3. PGP(16:0/16:0) + water => phosphate + PG(16:0/16:0); enzyme: Phosphatidylglycerophosphatase GEP4, mitochondrial (GEP4)
4. PG(16:0/16:0) + CDP-DG(16:0/18:0) => Cytidine monophosphate + Hydrogen Ion + CL(14:0/14:1(11Z)/16:0/18:0); enzyme: Cardiolipin synthase (CRD1)
5. CL(14:0/14:1(11Z)/16:0/18:0) => 1-MLCL(0:0/16:0/16:0/16:0); enzyme: Cld1p (N1P9W4)
6. 2-MLCL(16:0/16:0/16:0/0:0) => CL(14:0/14:1(11Z)/16:0/18:0); enzyme: Taz1p (N1NWI7)